AGORA2 Cutibacterium acnes 266: Exchange/demand reaction
Organism: Cutibacterium acnes 266
484 reactions and 112 genes.

- ATP + H2O → ADP + H+ + phosphate in the cytosol. Demand for ATP, Cytosolic, no gene assigned.
- → DNA replication in the cytosol. DNA replication, encoded by PAZ_RS00050 and PAZ_RS08710 and PAZ_RS05180 and (PAZ_RS01280 or WP_002525218.1) and PAZ_RS08010 and PAZ_RS05955 and unknown genes and PAZ_RS05195 and (WP_002515747.1 or PAZ_RS00005) and unknown genes and PAZ_RS01295 and (PAZ_RS00055 or WP_002515815.1) and PAZ_RS01085 and unknown genes and (WP_002516468.1 or PAZ_RS11060 or WP_002517034.1 or PAZ_RS08080) and unknown gene and PAZ_RS05730 and PAZ_RS00010 and (PAZ_RS04760 or WP_002515607.1) and unknown gene.
- → Protein biosynthesis in the cytosol. Protein biosynthesis, encoded by PAZ_RS07065 and PAZ_RS05600 and PAZ_RS09190 and PAZ_RS09160 and PAZ_RS01935 and PAZ_RS11050 and (PAZ_RS09060 or PAZ_RS10485) and PAZ_RS07880 and PAZ_RS07055 and PAZ_RS07415 and (PAZ_RS10675 or PAZ_RS09140) and PAZ_RS09165 and (PAZ_RS06255 or PAZ_RS10660) and PAZ_RS09135 and PAZ_RS09175 and unknown gene and PAZ_RS09185 and unknown gene and PAZ_RS11670 and PAZ_RS09210 and PAZ_RS09180 and PAZ_RS04185 and PAZ_RS09035 and PAZ_RS09150 and PAZ_RS08935 and PAZ_RS09320 and PAZ_RS09045 and PAZ_RS09170 and PAZ_RS11000 and PAZ_RS09050 and PAZ_RS09325 and PAZ_RS11065 and PAZ_RS05590 and PAZ_RS04480 and PAZ_RS05365 and PAZ_RS11055 and PAZ_RS09235 and PAZ_RS08570 and PAZ_RS09115 and PAZ_RS05870 and PAZ_RS09315 and PAZ_RS05595 and PAZ_RS09285 and PAZ_RS07180 and (PAZ_RS05960 or WP_014598528.1) and PAZ_RS05855 and PAZ_RS09145 and PAZ_RS01145 and (PAZ_RS10665 or PAZ_RS07385) and unknown gene and PAZ_RS09120 and PAZ_RS07220 and PAZ_RS09195 and PAZ_RS04180 and PAZ_RS09205 and (WP_002518698.1 or PAZ_RS01365) and PAZ_RS10500 and PAZ_RS09200 and PAZ_RS07070 and PAZ_RS05825 and PAZ_RS09055 and PAZ_RS07030 and PAZ_RS00950 and (PAZ_RS07280 or PAZ_RS10680) and PAZ_RS04455 and PAZ_RS09280 and PAZ_RS08930 and (PAZ_RS09370 or PAZ_RS10670) and PAZ_RS09130 and PAZ_RS06610 and PAZ_RS09125 and PAZ_RS09155 and unknown gene and PAZ_RS09110 and unknown gene and PAZ_RS07050 and PAZ_RS07650.
- → RNA transcription in the cytosol. RNA transcription, encoded by unknown gene and PAZ_RS09305 and PAZ_RS07205 and unknown gene and PAZ_RS11420 and PAZ_RS09310 and PAZ_RS09040 and PAZ_RS12975 and unknown gene and PAZ_RS07515 and unknown gene and (PAZ_RS07275 or WP_002519321.1) and PAZ_RS05130.
Boundary reactions, cytosol, leaves the system: 4-Hydroxy-benzyl alcohol; 5-deoxyribose; 5-Methylthio-D-ribose; S-Adenosyl-4-methylthio-2-oxobutanoate; Hydroquinone; Sodium; Biotin; 5-Deoxyadenosine; L-homocysteine; teichuronic acid (GlcA + GalNac, 45 repeating unit); [ThiS protein].
Boundary reactions, cytosol, both ways: 4,5-dihydroxy-2,3-pentanedione; Produced biomass; Peptidoglycan polymer (n-1 subunits); Sulfur; Thiocarboxy-[ThiS protein].
Boundary reactions, extracellular space, both ways: 1-hydroxy S-ibuprofen; 1-hydroxy S-ibuprofen-glucuronide; 1-OH-midazolam-glucuronide; 1-OH-midazolam; 2-Demethylmenaquinone 8; 2-hydroxy-atorvastatin-acid / ortho-hydroxy-atorvastatin acid; 2-hydroxy-atorvastatin-acyl-glucuronide; 2-hydroxy-atorvastatin-lactone / ortho-hydroxy-atorvastatin lactone; 2-hydroxy-atorvastatin-lactone-glucuronide; 2-hydroxy-S-ibuprofen; 2-hydroxy S-ibuprofen-glucuronide; 2-Hydroxycarbamazepine; 2-Hydroxy Carbamazepine Glucuronide; 2-Hydroxymetronidazole; 2-Hydroxymetronidazole Glucuronide; 3-hydroxy S-ibuprofen; 3-hydroxy S-ibuprofen-glucuronide; 3-methoxy-acetaminophen; 3-Hydroxycarbamazepine; 3-Hydroxy Carbamazepine Glucuronide; 3-Hydroxydesloratadine; 3-Hydroxydesloratadine Glucuronide; 3-Hydroxy N-Desethylamiodarone (3-Hydroxy_MDEA) (M8); 3-Hydroxy N-Desethylamiodarone Glucuronide (3-Hydroxy_MDEA_Glc) (M15); 3-Hydroxymorphinan; 3-Hydroxymorphinan O-Glucuronide; 4-Amino-5-hydroxymethyl-2-methylpyrimidine; 4-Dehydroxytempol; 4-Dehydroxytempol 1-O-Glucuronide; 4-OH-midazolam-glucuronide; 4-Hydroxydiclofenac; 4-Hydroxydiclofenac Glucuronide; 4-Hydroxybenzyl Ketoprofen; 4-Hydroxybenzyl Ketoprofen Glucuronide; 4-Hydroxy Levamisole (M1); 4-Hydroxy Levamisole Glucuronide; 4-Hydroxymethamphetamine; 4-Hydroxymethamphetamine Glucuronide; 4-Hydroxypropanolol; 4-Hydroxypropranolol Glucuronide; 4-Hydroxytriazolam; 4-Hydroxy Triazolam Glucuronide; 4-Hydroxyvoriconazole; 4-Hydroxyvoriconazole Glucuronide; 4-OH-midazolam; 5-Hydroxy-Sulfapyridine; 5-Hydroxy-Sulfapyridine-O-Glucuronide; 5-hydroxy-fluvastatin; 5-hydroxy-fluvastatin-glucuronide; 6-beta-OH-gliclazide; 6-beta-OH-gliclazide-glucuronide; 6-hydroxy-fluvastatin; 6-hydroxy-fluvastatin-glucuronide; 7-beta-OH-gliclazide; 7-beta-OH-gliclazide-glucuronide; 7-hydroxy-Efavirenz; 7-hydroxy-Efavirenz Glucuronide; 8,14-Dihydroxyefavirenz; 8,14-Dihydroxyefavirenz Glucuronide; 8-hydroxy-Efavirenz; 8-hydroxy-Efavirenz Glucuronide; chenodeoxycholate; N-Hydroxylated Phenacetin; N-Hydroxylated Phenacetin Glucuronide; R-6-Hydroxywarfarin; R-6-Hydroxywarfarin Glucuronate; R-7-Hydroxywarfarin; R-7-Hydroxy Warfarin Glucuronate; R-8-Hydroxywarfarin; R-8-Hydroxywarfarin Glucuronate; S-4-Hydroxywarfarin; S-4-Hydroxywarfarin Glucuronate; S-6-Hydroxywarfarin; S-6-Hydroxywarfarin Glucuronate; Acetate; Acetyl 4-Aminobenzoylglycine; Acetyl 4-Aminobenzoylglycine Glucuronide; N-acetyl-D-glucosamine; acetaminophen/ paracetamol; Acetaminophen Glucuronide; Acetaminophen glucuronide; (R)-Acetoin; Adenine; Adenosylcobalamin; D-alanine; L-alanine; L-alanyl-L-aspartate; L-alanyl-L-glutamine; L-alanyl-L-glutamate; L-alanylglycine; L-alanyl-L-histidine; L-alanyl-L-leucine; L-alanyl-L-threonine; Allantoin; 4-Hydroxyalprazolam; 4-Hydroxyalprazolam Glucuronide; Alpha-Hydroxyalprazolam; Alpha-Hydroxyalprazolam Glucuronide; Desmethylalfentanil (AM14); Desmethylalfentanil Glucuronide (AM14 Glucuronide); AM1c (cyclosporine); AM1c-glucuronide (cyclosporine); N-(4-Hydroxyphenyl)Propanamide (AM5); N-(4-Hydroxyphenyl)Propanamide Glucuronide (AM5 Glucuronide); Desmethylnoralfentanil (AM6); Desmethylnoralfentanil Glucuronide (AM6 Glucuronide); Amiodarone; Carboxylamiodarone (M12); Carboxylamiodarone Glucuronide (M19); Amiodarone Glucuronide (M16); 4-Aminobenzoylglycine; 4-Aminobenzoylglycine Glucuronide; Oxidation Product Of M3 M6; Amantadine M6 Glucuronide; D-Arabinose; Arbutin; L-arginine; L-asparagine; atorvastatin-acid; atorvastatin-acyl-glucuronide / G2; atorvastatin-ether-glucuronide -G1; atorvastatin-lactone; atorvastatin-lactone-ether-glucuronide / G3; (Bis-(P-Hydroxyphenyl)-Pyridyl-2-Methane; Bis-(P-Hydroxy-Phenyl)-Pyridyl-2-Methane Glucuronide; BILR 355; BILR M10; BILR M12; BILR M14; BILR M15; BILR M16; BILR M7; Bosentan; Bosentan Glucuronide; Biotin; benzoate; Benzoic Acid Glucuronide; calcium(2+); S-carboxy ibuprofen; S-carboxy ibuprofen glucuronide; Cob(I)alamin; Cob(II)alamin; Carbamazepine; Carbamazepine Glucuronide; Cadmium; CD6168; CD6168 Glucuronide; cellobiose; L-cysteinylglycine; Chloramphenicol.
Boundary reactions, extracellular space, both ways: Chloramphenicol 3-Glucuronide; Cholate; Citrate; Chloride; Celecoxib; Carboxycelecoxib; Carboxycelecoxib Glucuronide; Celecoxib Glucuronide; Clopidogrel Carboxylic Acid; Clopidogrel Acyl-Beta-D-Glucuronide; Carbon dioxide; Co2+; cerivastatin-M1; cerivastatin-M23; cytosine; Cu2+; cerivastatin-M1-glucuronide; cerivastatin-M23-glucuronide; L-cysteine; Deaminated Amiodarone (M5); Deaminated Amiodarone Glucuronide (M14); Diclofenac; Diclofenac Acyl Glucuronide; deoxycholic acid; Di-N-Desethylamiodarone (DDEA); Di-N-Desethylamiodarone Glucuronide Conjugate (DDEA_Glc); Desmethylastemizole; Desmethylastemozole Glucuronide; Gemcitabine; 2,2-Difluorodeoxyuridine; glycochenodeoxycholate; Digoxin; Digoxin 16-Glucuronide; Deleobuvir; Deleobuvir Glucuronide; Dimethyl sulfide; Dimethyl sulfoxide; 5-O-Desmethyl Donepezil; 6-O-Desmethyldonepezil; Donepezil Metabolite M11; Donepezil Metabolite M12; Donepezil Metabolite M13; Donepezil Metabolite M14; Donepezil Metabolite M9; Etravarine Dihydroxylated (M4, M5, M6); Etravarine Dihydroxylated Glucuronide; Dihydroxyvoriconazole; Dihydroxyvoriconazole Glucuronide; 2-deoxy-D-ribose; Dextrorphan; Dextrorphan O-Glucuronide; Efavirenz; Efavirenz Glucuronide; Eltrombopag; Eltrombopag Glucuronide (M2); Eltrombopag M3 (Glucuronide Conjugate); Eltrombopag M4 (Glucuronide Conjugate); Estradiol c; 17beta-estradiol 3-glucosiduronic acid; Estriol c; 16-Glucuronide-estriol; Estrone cytosol; estrone 3-glucosiduronic acid; Ezetimibe; Ezetimibe Glucuronide; Fe2+; Fe3+; Formate; D-Fructose; fluvastatin; fluvstatin-glucuronide; des-isopropyl-dihydro-fluvastatin-tetranor; des-isopropyl-dihydro-fluvastatin-tetranor-glucuronide; D-Galactose; galactitol; D-Glucosamine; glycolaldehyde; glycocholate; glucuronide-conjugate of 3-methoxy-acetaminophen; D-glucose; D-glucuronate; Galantamine; Galantamine Glucuronide; Glycine; Glycyl-L-asparagine; Glycyl-L-aspartate; glycine betaine; Glycerol; Glycerol 3-phosphate; Gly-Cys; Glycyl-L-glutamine; Glycyl-L-glutamate; Glycylleucine; Glycyl-L-methionine; Glycylphenylalanine; Glycylproline; Glycyl-L-tyrosine; Gemfibrozil; Gemfibrozil 1-O-Beta-Glucuronide; Gemfibrozil M1 (4-Ring Hydroxylated Metabolite); Gemfibrozil M2 (Benzyl Alcohol Metabolite); Gemfibrozil M3 (Benzoic Acid Metabolite); M3 Glucuronide; M2 Glucuronide; M1 Glucuronide; glucuronide-thiomethyl-acetaminophen conjugate; proton; Water; Hydrogen sulfide; Hg2+; Hesperetin; Hesperetin 3,7-Diglucuronide; Hesperetin 3-O-Glucuronide (Aglycone Of Hesperidin); Hesperetin 3-O-Sulfate; Hesperetin 3-O-Glucuronide 7-Sulfate; Hesperetin 7-O-Glucuronide (Aglycone Of Hesperidin); Hesperetin 7-O-Sulfate; Hesperetin 7-O-Glucuronide 3-Sulfate; Hypoxanthine; ibuprofen-S; ibuprofen acyl glucuronide; L-isoleucine; Indomethacin; Indomethacin Glucuronide; Indole; myo-inositol; Indinavir; Indanyl Glucuronide M1; Isosorbide 5-Mononitrate; Isosorbide 5-Mononitrate 2-Beta-D-Glucuronide; potassium; Ketoprofen (2-(3-Benzoylphenyl)Propionic Acid); Ketoprofen Glucuronide; D-lactate; L-lactate; Lactulose; L-leucine; Losartan-E3174/ losartan-M6; Losartan; Losartan-N1-glucuronide; Losartan-M4 (glucuronide derivative); Losartan-N2-glucuronide / Losartan-M7; L-lysine; Maltose; Maltohexaose; maltotriose; D-Mannose; mannotriose (beta-1,4); Midazolam; Midazolam Glucuronide.
Boundary reactions, extracellular space, both ways: Midazolam-Glucuronide; D-Methionine; L-methionine; L-methionyl-L-alanine; L-methionine-R-sulfoxide; L-Methionine Sulfoxide; magnesium; Misonidazole; Misonidazole Glucuronide; Mn2+; D-Mannitol; Menaquinone 8; Morphine; Morphine 3-Glucuronide; Morphine 6-Glucuronide; Metronidazole; Metronidazole Beta-D-Glucuronide; Nitrous oxide; Sodium; Nicotinate; Nicotinamide; Ammonium; NMN; Nitric oxide; Nitrite; Nitrate; Nisoldipine (M5); Nisoldipine (M5) Glucuronide; Norverapamil; Norverapamil Glucuronide; O2; O-Desmethylepigalantamine; O-Desmethylepigalantamine Glucuronide; O-Desmethylgalantamine; O-Desmethylgalantamine Glucuronide; Etravarine Monohydroxylated (M1, M2, M3); Etravarine Monohydroxylated Glucuronide (M7); P-Hydroxyphenobarbital; Phenobarbital O-Glucuronide; Ornithine; oxalate(2-); Lead; L-phenylalanine; Protoheme; p-hydroxyphenylpropionic acid; 3-(3-Hydroxyphenyl)Propionate Glucuronide; Phenacetin Glucuronide; hydrogenphosphate; Pimelate; (R)-Pantothenate; Propionate; Diphosphate; L-proline; Probenecid; Probenecid Acyl Beta-D-Glucuronide; Prontosil; Prontosil Glucuronide; Propranolol; Propranolol Glucuronide; Paroxetine Mi; Paroxetine Mii; Paroxetine Mii Glucuronide; Paroxetine Mi Glucuronide; pitavastatin; pitavastatin-glucuronide; pravastatin; pravastatin glucuronide; Pyridoxine; R406; Lactam N-Glucuronide Of R406; R529; Glucuronide R529; Regorafenib; regorafenib-N-ß-glucuronide; Repaglinide; Repaglinide Acyl-Beta-D-Glucuronide; D-ribose; Riboflavin; SKF 104557 (N-Despropyl Ropinirole); SKF 104557 Carbamyl Glucuronide; SKF 96990; SKF 96990 Glucuronide; Hydroxy Ropinirole; SKF 89124 Glucuronide; rosuvastatin; rosuvastatin-glucuronide; Salicin; Sb-611855 (Intermediate Of M3); Sb_Y (Intermediate Of M4); D-glucitol; SCH 488128; SCH 57871; SCH 57871 Glucuronide; D-serine; L-serine; Nw 1689 (N-Dealkylated Safinamide); Nw 1689 Acyl Glucuronide; Sulfathiazole; Sulfathiazole Glucuronide; simvastatin-acyl-glucuronide; 2-Sulfamoylacetylphenol; 2-Sulfamoylacetylphenol Glucuronide; simvastatin dihydroxy acid form; SN-38; SN38 glucuronide; sulfate; Spermidine; Sulfinpyrazone; Sulfinpyrazone Glucuronide; Sulfinpyrazone Sulfone; Sulfinpyrazone Sulfone Glucuronide; Sitagliptin; Sitagliptin M3 (Ether Glucuronide Conjugate Of A Hydroxylated Derivative); Sitagliptin M4 (N-Carbomyl Glucuronide Conjugate); Stachyose; Succinate; Sucrose; N-(2-Methyl-3-Chlorophenyl)-Anthranilic Acid; Taurine; taurocholate; taurochenodeoxycholate; Taurodeoxycholic acid; Troglitazone; Troglitazone Glucuronide; Thiamin; thiomethyl-sulphoxide-conjugate-acetaminophen; Tolfenamic Acid; Tolfenamic Acid 1A; Tolfenamic Acid 1B; Tolfenamic Acid 1X; Tolfenamic Acid 2; Tolfenamic Acid 2A; Tolfenamic Acid 3; Tolfenamic Acid 4; N-(2-Hydroxymethyl-3-Chlorophenyl)-Anthranilic Acid; N-(2-Hydroxymethyl-3-Chloro-4-Hydroxyphenyl)-Anthranilic Acid; N-(2-Formyl-3-Chlorophenyl) Anthranilic Acid; N-(2-Methyl-3- Chloro-4-Hydroxyphenyl)-Anthranilic Acid; Tolfenamic Acid M4A; N-(2-Methyl-3-Chloro-5-Hydroxyphenyl)-Anthranilic Acid; Tolfenamic Acid M5A; Tolfenamic Acid M5B; N-(2-Carboxy-3-Chlorophenyl)-Anthranilic Acid; N-(2-Methyl-3-Chloro-4-Metoxyphenyl)-Anthranilic Acid; Telmisartan; Telmisartan Glucuronide; thiomethyl-conjugate-acetaminophen; Tolcapone; Tolcapone N-Acetyl Amino Metabolite; Tolcapone N-Acetyl Amino Glucuronide.
Boundary reactions, extracellular space, both ways: Tolcapone Amine Derivative; Tolcapone Amine Glucuronide; Tolcapone 3-Beta-D-Glucuronide; Tempol 1-O-Glucuronide And 4-O-Glucoside; Tempol 4-O-Glucoside; Tempol 4-O-Glucuronide; Tempol Hydroxylamine; Trehalose; L-tryptophan; thiomethyl-sulphoxide-acetaminophen-glucuronide; L-tyrosine; uracil; L-valine; Zinc.

Genes: PAZ_RS00050, PAZ_RS08710, PAZ_RS05180, PAZ_RS01280, WP_002525218.1, PAZ_RS08010, PAZ_RS05955, PAZ_RS05195, WP_002515747.1, PAZ_RS00005, PAZ_RS01295, PAZ_RS00055, WP_002515815.1, PAZ_RS01085, WP_002516468.1, PAZ_RS11060, WP_002517034.1, PAZ_RS08080, PAZ_RS05730, PAZ_RS00010, PAZ_RS04760, WP_002515607.1, PAZ_RS07065, PAZ_RS05600, PAZ_RS09190, PAZ_RS09160, PAZ_RS01935, PAZ_RS11050, PAZ_RS09060, PAZ_RS10485, PAZ_RS07880, PAZ_RS07055, PAZ_RS07415, PAZ_RS10675, PAZ_RS09140, PAZ_RS09165, PAZ_RS06255, PAZ_RS10660, PAZ_RS09135, PAZ_RS09175, PAZ_RS09185, PAZ_RS11670, PAZ_RS09210, PAZ_RS09180, PAZ_RS04185, PAZ_RS09035, PAZ_RS09150, PAZ_RS08935, PAZ_RS09320, PAZ_RS09045, PAZ_RS09170, PAZ_RS11000, PAZ_RS09050, PAZ_RS09325, PAZ_RS11065, PAZ_RS05590, PAZ_RS04480, PAZ_RS05365, PAZ_RS11055, PAZ_RS09235, PAZ_RS08570, PAZ_RS09115, PAZ_RS05870, PAZ_RS09315, PAZ_RS05595, PAZ_RS09285, PAZ_RS07180, PAZ_RS05960, WP_014598528.1, PAZ_RS05855, PAZ_RS09145, PAZ_RS01145, PAZ_RS10665, PAZ_RS07385, PAZ_RS09120, PAZ_RS07220, PAZ_RS09195, PAZ_RS04180, PAZ_RS09205, WP_002518698.1, PAZ_RS01365, PAZ_RS10500, PAZ_RS09200, PAZ_RS07070, PAZ_RS05825, PAZ_RS09055, PAZ_RS07030, PAZ_RS00950, PAZ_RS07280, PAZ_RS10680, PAZ_RS04455, PAZ_RS09280, PAZ_RS08930, PAZ_RS09370, PAZ_RS10670, PAZ_RS09130, PAZ_RS06610, PAZ_RS09125, PAZ_RS09155, PAZ_RS09110, PAZ_RS07050, PAZ_RS07650, PAZ_RS09305, PAZ_RS07205, PAZ_RS11420, PAZ_RS09310, PAZ_RS09040, PAZ_RS12975, PAZ_RS07515, PAZ_RS07275, WP_002519321.1, PAZ_RS05130